2-Oxocarboxylic acid metabolism - Macrobrachium rosenbergii (giant freshwater prawn)
KEGG pathway mrj01210
Organism: Macrobrachium rosenbergii (giant freshwater prawn) (Eukaryotes > Animals > other Arthropods > Crustaceans)
Projected from a reference pathway through KEGG orthologs, so not all of it need apply to this organism.
Only part of this genome's gene assignments is listed here.
Class: Pathway map

[Citrate cycle, first carbon oxidation, oxaloacetate => 2-oxoglutarate (module M00010, complete in this genome)]
(1) Oxaloacetate + Acetyl-CoA => Citrate. Citrate + CoA <=> Acetyl-CoA + H2O + Oxaloacetate (R00351, EC 2.3.3.1). Catalysed by citrate synthase: kdn (136851271).
(2) Citrate => Isocitrate. Citrate <=> cis-Aconitate + H2O (R01325, EC 4.2.1.3). Catalysed by aconitate hydratase: 136835114, 136840819. Then: Isocitrate <=> cis-Aconitate + H2O (R01900, EC 4.2.1.3). Catalysed by aconitate hydratase: 136835114, 136840819. Alternatively: Citrate <=> Isocitrate (R01324, EC 4.2.1.3). Catalysed by aconitate hydratase: 136835114, 136840819.
(3) Isocitrate => 2-Oxoglutarate. Isocitrate + NADP+ <=> Oxalosuccinate + NADPH + H+ (R01899, EC 1.1.1.42). Catalysed by isocitrate dehydrogenase: Idh (136828442), 136852597. Then: Oxalosuccinate <=> 2-Oxoglutarate + CO2 (R00268, EC 1.1.1.42). Catalysed by isocitrate dehydrogenase: Idh, 136852597. Alternatively: Isocitrate + NADP+ <=> 2-Oxoglutarate + CO2 + NADPH + H+ (R00267, EC 1.1.1.42). Catalysed by isocitrate dehydrogenase: Idh, 136852597. Alternatively: Isocitrate + NAD+ <=> 2-Oxoglutarate + CO2 + NADH + H+ (R00709, EC 1.1.1.41). Catalysed by isocitrate dehydrogenase (NAD+): Idh3a (136836058), Idh3g (136850670), Idh3b (136853362).

[Further reactions]
- 3-Methyl-2-oxobutanoic acid <=> L-Valine. L-Valine + 2-Oxoglutarate <=> 3-Methyl-2-oxobutanoic acid + L-Glutamate (R01214, EC 2.6.1.42). Catalysed by branched-chain amino acid aminotransferase: Bcat (136833314).
- (S)-3-Methyl-2-oxopentanoic acid <=> L-Isoleucine. L-Isoleucine + 2-Oxoglutarate <=> (S)-3-Methyl-2-oxopentanoic acid + L-Glutamate (R02199, EC 2.6.1.42). Catalysed by branched-chain amino acid aminotransferase: Bcat.
- N-Acetylornithine => L-Ornithine. N-Acetylornithine + H2O <=> Acetate + L-Ornithine (R00669, EC 3.5.1.14). Catalysed by aminoacylase: 136826823, 136844751, 136844996.
- 2-Oxoglutarate <=> L-Glutamate. L-Alanine + 2-Oxoglutarate <=> Pyruvate + L-Glutamate (R00258, EC 2.6.1.2). Catalysed by alanine transaminase: 136829812.
- Links 2-Oxoglutarate + L-Phenylalanine and L-Glutamate + Phenylpyruvate. L-Phenylalanine + 2-Oxoglutarate <=> Phenylpyruvate + L-Glutamate (R00694, EC 2.6.1.1). Catalysed by aspartate aminotransferase, cytoplasmic: Got1 (136828065); aspartate aminotransferase, mitochondrial: Got2 (136825288).
- Links 2-Oxoglutarate + L-Tyrosine and L-Glutamate + 3-(4-Hydroxyphenyl)pyruvate. L-Tyrosine + 2-Oxoglutarate <=> 3-(4-Hydroxyphenyl)pyruvate + L-Glutamate (R00734, EC 2.6.1.1). Catalysed by aspartate aminotransferase, cytoplasmic: Got1; aspartate aminotransferase, mitochondrial: Got2.
- 2-Oxoglutarate => Succinyl-CoA. 2-Oxoglutarate + CoA + NAD+ <=> Succinyl-CoA + CO2 + NADH + H+ (R08549, EC 1.2.1.105). Catalysed by 2-oxoglutarate dehydrogenase E1 component: Nc73EF (136826886); dihydrolipoyl dehydrogenase: 136847264; 2-oxoglutarate dehydrogenase E2 component (dihydrolipoamide succinyltransferase): 136849194.
- 2-Oxoadipate => Glutaryl-CoA. 2-Oxoadipate + CoA + NAD+ <=> Glutaryl-CoA + CO2 + NADH + H+ (R01933, EC 1.2.1.-). Catalysed by dihydrolipoyl dehydrogenase: 136847264; 2-oxoglutarate dehydrogenase E2 component (dihydrolipoamide succinyltransferase): 136849194; 2-oxoadipate dehydrogenase E1 component: 136833663.
- 2-Oxoadipate <=> L-2-Aminoadipate. L-2-Aminoadipate + 2-Oxoglutarate <=> 2-Oxoadipate + L-Glutamate (R01939, EC 2.6.1.39). Catalysed by kynurenine/2-aminoadipate aminotransferase: 136831256, 136842905, 136847075, 136847192, 136848132.
- Pyruvate => Acetyl-CoA. Pyruvate + CoA + NAD+ <=> Acetyl-CoA + CO2 + NADH + H+ (R00209, EC 1.2.1.104). Catalysed by pyruvate dehydrogenase E1 component subunit alpha: 136831398; pyruvate dehydrogenase E1 component subunit beta: 136826881; dihydrolipoyl dehydrogenase: 136847264; pyruvate dehydrogenase E2 component (dihydrolipoyllysine-residue acetyltransferase): muc (136828694), 136846711.
- 3-Methyl-2-oxobutanoic acid => 2-Methylpropanoyl-CoA. 3-Methyl-2-oxobutanoic acid + CoA + NAD+ <=> 2-Methylpropanoyl-CoA + CO2 + NADH + H+ (R01210, EC 1.2.1.25). Catalysed by 2-oxoisovalerate dehydrogenase E1 component subunit alpha: BckdhA (136852361); 2-oxoisovalerate dehydrogenase E1 component subunit beta: BckdhB (136833735); dihydrolipoyl dehydrogenase: 136847264; 2-oxoisovalerate dehydrogenase E2 component (dihydrolipoyl transacylase): Dbct (136849891).
- 2-Oxobutanoate <=> (S)-2-Aminobutanoate. (S)-2-Aminobutanoate + 2-Oxoglutarate <=> 2-Oxobutanoate + L-Glutamate (R10991, EC 2.6.1.42). Catalysed by branched-chain amino acid aminotransferase: Bcat.
- 2-Oxobutanoate <=> (S)-2-Aminobutanoate. L-Alanine + 2-Oxobutanoate <=> Pyruvate + (S)-2-Aminobutanoate (R10992, EC 2.6.1.44). Catalysed by alanine-glyoxylate transaminase / (R)-3-amino-2-methylpropionate-pyruvate transaminase: 136835396.
- (S)-3-Methyl-2-oxopentanoic acid => (S)-2-Methylbutanoyl-CoA. (S)-3-Methyl-2-oxopentanoic acid + CoA + NAD+ <=> (S)-2-Methylbutanoyl-CoA + CO2 + NADH + H+ (R03171, EC 1.2.1.25). Catalysed by 2-oxoisovalerate dehydrogenase E1 component subunit alpha: BckdhA; 2-oxoisovalerate dehydrogenase E1 component subunit beta: BckdhB; dihydrolipoyl dehydrogenase: 136847264; 2-oxoisovalerate dehydrogenase E2 component (dihydrolipoyl transacylase): Dbct.
- Oxaloacetate <=> L-Aspartate. L-Aspartate + 2-Oxoglutarate <=> Oxaloacetate + L-Glutamate (R00355, EC 2.6.1.1). Catalysed by aspartate aminotransferase, cytoplasmic: Got1; aspartate aminotransferase, mitochondrial: Got2.
- 4-Methyl-2-oxopentanoate <=> L-Leucine. L-Leucine + 2-Oxoglutarate <=> 4-Methyl-2-oxopentanoate + L-Glutamate (R01090, EC 2.6.1.42). Catalysed by branched-chain amino acid aminotransferase: Bcat.
- 4-Methyl-2-oxopentanoate => 3-Methylbutanoyl-CoA. 4-Methyl-2-oxopentanoate + CoA + NAD+ <=> 3-Methylbutanoyl-CoA + CO2 + NADH + H+ (R01651, EC 1.2.1.25). Catalysed by 2-oxoisovalerate dehydrogenase E1 component subunit alpha: BckdhA; 2-oxoisovalerate dehydrogenase E1 component subunit beta: BckdhB; dihydrolipoyl dehydrogenase: 136847264; 2-oxoisovalerate dehydrogenase E2 component (dihydrolipoyl transacylase): Dbct.
- L-Alanine <=> Pyruvate. L-Alanine + Glyoxylate <=> Pyruvate + Glycine (R00369, EC 2.6.1.44). Catalysed by alanine-glyoxylate transaminase / (R)-3-amino-2-methylpropionate-pyruvate transaminase: 136835396; alanine-glyoxylate transaminase / serine-glyoxylate transaminase / serine-pyruvate transaminase: Agxt (136842746).
- Links 2-Oxo-5-methylthiopentanoic acid and Homomethionine. 2-Oxo-5-methylthiopentanoic acid + L-Amino acid <=> Homomethionine + 2-Oxo acid (R08622, EC 2.6.1.-). Catalysed by branched-chain amino acid aminotransferase: Bcat.
- Links 2-Oxo-6-methylthiohexanoic acid and Dihomomethionine. 2-Oxo-6-methylthiohexanoic acid + L-Amino acid <=> Dihomomethionine + 2-Oxo acid (R08626, EC 2.6.1.-). Catalysed by branched-chain amino acid aminotransferase: Bcat.

[Modules complete in this genome]
- Lysine degradation, lysine => saccharopine => acetoacetyl-CoA (M00032)
- Citrate cycle, first carbon oxidation, oxaloacetate => 2-oxoglutarate (M00010)
- Citrate cycle, second carbon oxidation, 2-oxoglutarate => oxaloacetate (M00011)
- Pyruvate oxidation, pyruvate => acetyl-CoA (M00307)
